B_wexlerae (DriesClose/Validation-PaRMMoSaHN): 2-methylpropene degradation
Organism: an organism or community that the file does not name
10 reactions and 1 gene.

1. (S)-3-Hydroxyhexadecanoyl-CoA:NAD+ oxidoreductase, EC 1.1.1.211
   NAD + (S)-3-Hydroxyhexadecanoyl-CoA ⇌ H+ + NADH + 3-Oxopalmitoyl-CoA  (cytosol)
   Genes: KMAKEL_15475

2. (S)-3-Hydroxydodecanoyl-CoA:NAD+ oxidoreductase, EC 1.1.1.211
   NAD + (S)-3-Hydroxydodecanoyl-CoA ⇌ H+ + NADH + 3-Oxododecanoyl-CoA  (cytosol)
   Genes: KMAKEL_15475

3. (S)-Hydroxydecanoyl-CoA:NAD+ oxidoreductase, EC 1.1.1.211
   NAD + (S)-Hydroxydecanoyl-CoA ⇌ H+ + NADH + 3-Oxodecanoyl-CoA  (cytosol)
   Genes: KMAKEL_15475

4. (S)-Hydroxyoctanoyl-CoA:NAD+ oxidoreductase, EC 1.1.1.211
   NAD + (S)-Hydroxyoctanoyl-CoA ⇌ H+ + NADH + 3-Oxooctanoyl-CoA  (cytosol)
   Genes: KMAKEL_15475

5. (S)-Hydroxyhexanoyl-CoA:NAD+ oxidoreductase, EC 1.1.1.211
   NAD + (S)-Hydroxyhexanoyl-CoA ⇌ H+ + NADH + 3-Oxohexanoyl-CoA  (cytosol)
   Genes: KMAKEL_15475

6. (3S)-3-Hydroxyacyl-CoA:NAD+ oxidoreductase, EC 1.1.1.211
   NAD + (S)-3-Hydroxyacyl-CoA ⇌ H+ + NADH + 3-Oxoacyl-CoA  (cytosol)
   Genes: KMAKEL_15475

7. (S)-3-Hydroxytetradecanoyl-CoA:NAD+ oxidoreductase, EC 1.1.1.211
   H+ + NADH + 3-Oxotetradecanoyl-CoA → NAD + (S)-3-Hydroxytetradecanoyl-CoA  (cytosol)
   Genes: KMAKEL_15475

8. rxn07680, EC 1.1.1.211
   NAD + 3-Hydroxy-OPC8-CoA ⇌ H+ + NADH + 3-Oxo-OPC8-CoA  (cytosol)
   Genes: KMAKEL_15475

9. rxn07684, EC 1.1.1.211
   NAD + 3-Hydroxy-OPC6-CoA ⇌ H+ + NADH + 3-Oxo-OPC6-CoA  (cytosol)
   Genes: KMAKEL_15475

10. rxn07688, EC 1.1.1.211
   NAD + 3-Hydroxy-OPC4-CoA ⇌ H+ + NADH + 3-Oxo-OPC4-CoA  (cytosol)
   Genes: KMAKEL_15475